Glyoxylate and dicarboxylate metabolism in Escherichia coli O104 H4 str 11 02318
Subsystem of AGORA2 Escherichia coli O104 H4 str 11 02318, a genome-scale metabolic model of Escherichia coli O104 H4 str 11 02318, version 2.01. It holds 20 reactions and 41 genes.

- 2-Hydroxy-3-oxoadipate + CO2 <=> 2-Oxoglutarate + glyoxylate + H+ in the cytosol. 2-Hydroxy-3-oxoadipate glyoxylate-lyase (carboxylating), encoded by BAE66_RS07900.
- 2 glyoxylate + H+ => 2-Hydroxy-3-oxopropanoate + CO2 in the cytosol. glyoxalate carboligase (EC 4.1.1.47), encoded by WP_001096878.1 or BAE66_RS23085. MetaNetX MNXR2736.
- 3-hydroxypyruvate <=> 2-Hydroxy-3-oxopropanoate in the cytosol. hydroxypyruvate isomerase (EC 5.3.1.22), encoded by WP_000943556.1 or BAE66_RS23090 or BAE66_RS10300. MetaNetX MNXR3014.
- 2-Hydroxy-3-oxopropanoate + H+ + NADH => D-glycerate + NAD+ in the cytosol. tartronate semialdehyde reductase irreversible, encoded by (WP_000765839.1 or BAE66_RS23095 or WP_001303675.1 or BAE66_RS12885) or (WP_000765839.1 or BAE66_RS23095 or BAE66_RS12885 or WP_001303675.1).
- ATP + D-glycerate => D-Glycerate 2-phosphate + ADP + H+ in the cytosol. Glycerate Kinase (EC 2.7.1.165, 2.7.1.31), encoded by WP_000789751.1 or BAE66_RS08780 or BAE66_RS03830. KEGG R08572; MetaNetX MNXR100329.
- 2-Hydroxy-3-oxopropanoate + H+ + NADPH <=> D-glycerate + NADP+ in the cytosol. tartronate semialdehyde reductase, NADP (EC 1.1.1.60), encoded by (BAE66_RS12885 or WP_001303675.1 or BAE66_RS23095 or WP_000765839.1) or (WP_001303675.1 or BAE66_RS12885 or WP_000765839.1 or BAE66_RS23095). MetaNetX MNXR6034.
- glyoxylate + H2O + NAD+ => 2 H+ + NADH + oxalate(2-) in the cytosol. Glyoxylate Oxidase, encoded by WP_000153502.1 or WP_001075711.1 or WP_000183978.1 or WP_000115944.1. MetaNetX MNXR100304.
- CoA + H+ + L-malate <=> Acetyl-CoA + glyoxylate + H2O in the cytosol. Glyoxylate synthase, reversible (EC 2.3.3.9), encoded by 1240773.3.2429_45.peg or 1240773.3.3595_44.peg. MetaNetX MNXR3388.
- Formate + NAD+ => CO2 + NADH in the cytosol. Formate Dehydrogenase (EC 1.2.1.2), encoded by BAE66_RS02760 or (BAE66_RS02745 or BAE66_RS02750) or BAE66_RS02755 or BAE66_RS02890 or (BAE66_RS17340 or BAE66_RS17345) or BAE66_RS17330 or BAE66_RS17335 or BAE66_RS17350. Rhea 15988; KEGG R00519; MetaNetX MNXR99475.
- glycolaldehyde + H2O + NAD+ <=> glycolate + 2 H+ + NADH in the cytosol. Glycolaldehyde dehydrogenase (EC 1.2.1.21), encoded by BAE66_RS02450. MetaNetX MNXR2565.
- glycolate + O2 => glyoxylate + Hydrogen peroxide in the cytosol. Glycolate oxidase (EC 1.1.3.15), encoded by WP_000026117.1 or (unknown gene and BAE66_RS12115). Rhea 25314; KEGG R00475; MetaNetX MNXR100338.
- glycolate + Ubiquinone-8 => glyoxylate + Ubiquinol-8 in the cytosol. Glycolate oxidase (EC 1.1.3.15), encoded by BAE66_RS12105 and BAE66_RS12115 and BAE66_RS12110. MetaNetX MNXR55600.
- glycolate + Menaquinone 8 => glyoxylate + Menaquinol 8 in the cytosol. Glycolate oxidase (EC 1.1.3.15), encoded by BAE66_RS12110 and BAE66_RS12115 and BAE66_RS12105. MetaNetX MNXR69173.
- 2-Demethylmenaquinone 8 + glycolate => 2-Demethylmenaquinol 8 + glyoxylate in the cytosol. Glycolate oxidase (EC 1.1.3.15), encoded by BAE66_RS12110 and BAE66_RS12115 and BAE66_RS12105. MetaNetX MNXR69174.
- H+ + (S)-lactaldehyde + NADH <=> (S)-propane-1,2-diol + NAD+ in the cytosol. lacaldehyde reductase (S-propane-1,2-diol forming) (EC 1.1.1.77), encoded by (BAE66_RS10635 or WP_000013588.1) or (BAE66_RS10635 or WP_000013588.1). Rhea 15936; KEGG R02258; MetaNetX MNXR95714.
- 2-phosphonatoglycolate(3-) + H2O => glycolate + phosphate in the cytosol. Phosphoglycolate Phosphatase (EC 3.1.3.18), encoded by WP_000032688.1 or BAE66_RS14115. MetaNetX MNXR4193.
- H+ + L-tartrate => CO2 + D-glycerate in the cytosol. (R,R)-tartrate carboxy-lyase (D-glycerate-forming), irreversible, encoded by BAE66_RS04975 and BAE66_RS04975.
- L-tartrate => H2O + Oxaloacetate in the cytosol. L(+)-tartrate dehydratase (EC 4.2.1.32), encoded by BAE66_RS12560 or BAE66_RS12555. MetaNetX MNXR8544.
- NAD+ + L-tartrate <=> H+ + NADH + Oxaloglycolate in the cytosol. tartrate dehydrogenase (EC 1.1.1.93), encoded by (BAE66_RS04975 and BAE66_RS04975) or BAE66_RS04975. MetaNetX MNXR93883.
- NAD+ + meso-Tartrate <=> H+ + NADH + Oxaloglycolate in the cytosol. meso-Tartaric acid:NAD+ oxidoreductase (EC 1.1.1.93), encoded by (BAE66_RS04975 and BAE66_RS04975) or BAE66_RS04975. MetaNetX MNXR7120.

Genes: BAE66_RS07900, BAE66_RS02760, BAE66_RS02745, BAE66_RS02750, BAE66_RS02755, BAE66_RS02890, BAE66_RS17340, BAE66_RS17345, BAE66_RS17330, BAE66_RS17335, BAE66_RS17350, BAE66_RS02450, WP_001096878.1, BAE66_RS23085, WP_000153502.1, WP_001075711.1, WP_000183978.1, WP_000115944.1, 1240773.3.2429_45.peg, 1240773.3.3595_44.peg, WP_000789751.1, BAE66_RS08780, BAE66_RS03830, WP_000026117.1, BAE66_RS12115, BAE66_RS12105, BAE66_RS12110, WP_000943556.1, BAE66_RS23090, BAE66_RS10300, BAE66_RS10635, WP_000013588.1, WP_000032688.1, BAE66_RS14115, BAE66_RS04975, BAE66_RS12560, BAE66_RS12555, WP_000765839.1, BAE66_RS23095, WP_001303675.1, BAE66_RS12885